filtered-Reactions.tbl (DriesClose/Validation-PaRMMoSaHN): cholesterol degradation to androstenedione II (cholesterol dehydrogenase)
Organism: an organism or community that the file does not name
22 reactions and 2 genes.

1. Succinyl-CoA:acetyl-CoA C-acyltransferase (rxn00598_c0), EC 2.3.1.9, 2.3.1.16
   CoA + 3-Oxoadipyl-CoA → Acetyl-CoA + Succinyl-CoA  (cytosol)
   Genes: MAHDIM_08525 or MAHDIM_10125
   KEGG R00829; MetaNetX MNXR94967

2. acetyl-CoA:propanoyl-CoA 2-C-acetyltransferase (rxn00676_c0), EC 2.3.1.9, 2.3.1.16
   Acetyl-CoA + Propionyl-CoA ⇌ CoA + 2-Methylacetoacetyl-CoA  (cytosol)
   Genes: MAHDIM_08525 or MAHDIM_10125
   KEGG R00927; MetaNetX MNXR95195

3. butanoyl-CoA:acetyl-CoA C-butanoyltransferase (rxn00874_c0), EC 2.3.1.9, 2.3.1.16
   Acetyl-CoA + Butyryl-CoA ⇌ CoA + 3-Oxohexanoyl-CoA  (cytosol)
   Genes: MAHDIM_08525 or MAHDIM_10125
   KEGG R01177; MetaNetX MNXR95196

4. Octanoyl-CoA:acetyl-CoA C-acyltransferase (rxn02680_c0), EC 2.3.1.9, 2.3.1.16
   Acetyl-CoA + Octanoyl-CoA ⇌ CoA + 3-Oxodecanoyl-CoA  (cytosol)
   Genes: MAHDIM_08525 or MAHDIM_10125
   KEGG R03778; MetaNetX MNXR95198

5. myristoyl-CoA:acetylCoA C-myristoyltransferase (rxn02804_c0), EC 2.3.1.9, 2.3.1.16
   Acetyl-CoA + Myristoyl-CoA ⇌ CoA + 3-Oxopalmitoyl-CoA  (cytosol)
   Genes: MAHDIM_08525 or MAHDIM_10125
   KEGG R03991; MetaNetX MNXR95203

6. Decanoyl-CoA:acetyl-CoA C-acyltransferase (rxn03243_c0), EC 2.3.1.9, 2.3.1.16
   Acetyl-CoA + Decanoyl-CoA ⇌ CoA + 3-Oxododecanoyl-CoA  (cytosol)
   Genes: MAHDIM_08525 or MAHDIM_10125
   KEGG R04742; MetaNetX MNXR95200

7. Hexanoyl-CoA:acetyl-CoA C-acyltransferase (rxn03248_c0), EC 2.3.1.9, 2.3.1.16
   Acetyl-CoA + Hexanoyl-CoA ⇌ CoA + 3-Oxooctanoyl-CoA  (cytosol)
   Genes: MAHDIM_08525 or MAHDIM_10125
   KEGG R04747; MetaNetX MNXR109092

8. rxn03796 (rxn03796_c0), EC 2.3.1.9, 2.3.1.16
   CoA + Benzoyl acetyl-CoA ⇌ H+ + Acetyl-CoA + Benzoyl-CoA  (cytosol)
   Genes: MAHDIM_08525 or MAHDIM_10125
   KEGG R05506; MetaNetX MNXR109642

9. Acyl-CoA:acetyl-CoA C-acyltransferase (rxn05831_c0), EC 2.3.1.9, 2.3.1.16
   Acetyl-CoA + Acyl-CoA ⇌ CoA + 3-Oxoacyl-CoA  (cytosol)
   Genes: MAHDIM_08525 or MAHDIM_10125
   KEGG R00391; MetaNetX MNXR100928

10. Lauroyl-CoA:acetyl-CoA C-acyltransferase (rxn06510_c0), EC 2.3.1.9, 2.3.1.16
   Acetyl-CoA + Lauroyl-CoA ⇌ CoA + 3-Oxotetradecanoyl-CoA  (cytosol)
   Genes: MAHDIM_08525 or MAHDIM_10125
   KEGG R03858; MetaNetX MNXR95201

11. rxn07681 (rxn07681_c0), EC 2.3.1.9, 2.3.1.16
   Acetyl-CoA + OPC6-CoA ⇌ CoA + 3-Oxo-OPC8-CoA  (cytosol)
   Genes: MAHDIM_08525 or MAHDIM_10125
   KEGG R07891; MetaNetX MNXR111474

12. rxn07685 (rxn07685_c0), EC 2.3.1.9, 2.3.1.16
   Acetyl-CoA + OPC4-CoA ⇌ CoA + 3-Oxo-OPC6-CoA  (cytosol)
   Genes: MAHDIM_08525 or MAHDIM_10125
   KEGG R07895; MetaNetX MNXR111478

13. rxn07689 (rxn07689_c0), EC 2.3.1.9, 2.3.1.16
   Acetyl-CoA + (+)-7-Isojasmonic acid CoA ⇌ CoA + 3-Oxo-OPC4-CoA  (cytosol)
   Genes: MAHDIM_08525 or MAHDIM_10125
   KEGG R07899; MetaNetX MNXR111482

14. rxn07727 (rxn07727_c0), EC 2.3.1.9, 2.3.1.16
   Acetyl-CoA + (4Z,7Z,10Z,13Z,16Z,19Z)-Docosahexaenoyl-CoA ⇌ CoA + (6Z,9Z,12Z,15Z,18Z,21Z)-3-Oxotetracosahexa-6,9,12,15,18,21-enoyl-CoA  (cytosol)
   Genes: MAHDIM_08525 or MAHDIM_10125
   KEGG R07937; MetaNetX MNXR111520

15. rxn07743 (rxn07743_c0), EC 2.3.1.9, 2.3.1.16
   Acetyl-CoA + (4Z,7Z,10Z,13Z,16Z)-Docosapentaenoyl-CoA ⇌ CoA + (6Z,9Z,12Z,15Z,18Z)-3-Oxotetracosapenta-6,9,12,15,18-enoyl-CoA  (cytosol)
   Genes: MAHDIM_08525 or MAHDIM_10125
   KEGG R07953; MetaNetX MNXR111536

16. 7-methyl-3-oxo-6-octenoyl-CoA:acetyl-CoA C-acyltransferase (rxn07880_c0), EC 2.3.1.9, 2.3.1.16
   CoA + 7-Methyl-3-oxo-6-octenoyl-CoA ⇌ Acetyl-CoA + 5-Methylhex-4-enoyl-CoA  (cytosol)
   Genes: MAHDIM_08525 or MAHDIM_10125
   KEGG R08091; MetaNetX MNXR111670

17. 3-methylcrotonyl-CoA:acetyl-CoA C-acyltransferase (rxn07884_c0), EC 2.3.1.9, 2.3.1.16
   CoA + 5-Methyl-3-oxo-4-hexenoyl-CoA ⇌ H+ + Acetyl-CoA + Dimethylacryloyl-CoA  (cytosol)
   Genes: MAHDIM_08525 or MAHDIM_10125
   KEGG R08095; MetaNetX MNXR111674

18. 3-ketoacyl-CoA thiolase (rxn08767_c0), EC 2.3.1.9, 2.3.1.16
   CoA + 3-Oxostearoyl-CoA → H+ + Acetyl-CoA + Palmitoyl-CoA  (cytosol)
   Genes: MAHDIM_08525 or MAHDIM_10125

19. 3alpha,7alpha,12alpha-trihydroxy-5beta-cholanoyl-CoA:propanoyl-CoA C-acyltransferase (rxn02639_c0), EC 2.3.1.176, 2.3.1.154
   Propionyl-CoA + Choloyl-CoA ⇌ CoA + 3alpha,7alpha,12alpha-Trihydroxy-5beta-24-oxocholestanoyl-CoA  (cytosol)
   Genes: MAHDIM_08525 or MAHDIM_10125
   KEGG R03719; MetaNetX MNXR108369

20. acetyl-CoA C-acyltransferase, putative / 3-ketoacyl-CoA thiolase, putative (rxn03288_c0), EC 2.3.1.9, 2.3.1.16
   CoA + 3alpha,7alpha-Dihydroxy-5beta-24-oxocholestanoyl-CoA → Propionyl-CoA + Chenodeoxyglycocholoyl-CoA  (cytosol)
   Genes: MAHDIM_08525 or MAHDIM_10125

21. 4,8,12-Trimethyltridecanoyl-CoA:propanoyl-CoA C2-4,8,12-trimethyltridecanoyltransferase (rxn03636_c0), EC 2.3.1.176, 2.3.1.154
   Propionyl-CoA + 4,8,12-Trimethyltridecanoyl-CoA ⇌ CoA + 3-Oxopristanoyl-CoA  (cytosol)
   Genes: MAHDIM_08525 or MAHDIM_10125
   KEGG R05330; MetaNetX MNXR109488

22. Propanoyl-CoA:acetyl-CoA C-acyltransferase (rxn14138_c0), EC 2.3.1.176, 2.3.1.154
   Propionyl-CoA + Chenodeoxycholoyl-CoA ⇌ CoA + 3alpha,7alpha-Dihydroxy-5beta-24-oxocholestanoyl-CoA  (cytosol)
   Genes: MAHDIM_08525 or MAHDIM_10125
   KEGG R04811; MetaNetX MNXR109135